Cell Envelope Biosynthesis in Escherichia coli (genome 562.46728)
Subsystem of BiGGr 562_46728, a genome-scale metabolic model of Escherichia coli (genome 562.46728). It holds 54 reactions and 37 genes.
The model file names no subsystems; reactions are grouped by the subsystem or pathway that their identifiers have in BiGG, VMH, KEGG or MetaCyc, so a group may be only a fragment of its pathway.

1. phosphoglucosamine mutase, EC 5.4.2.10
   alpha-D-glucosamine 1-phosphate(1-) ⇌ alpha-D-glucosamine 6-phosphate(1-)  (cytosol)
   Genes: OHIPCCOO_00638

2. glutamate racemase, EC 5.1.1.3
   D-glutamate(1-) ⇌ L-glutamate(1-)  (cytosol)
   Genes: OHIPCCOO_05126
   Rhea 12813

3. glucosamine-1-phosphate N-acetyltransferase, EC 2.3.1.157, 2.3.1.4
   acetyl-CoA(4-) + alpha-D-glucosamine 1-phosphate(1-) → N-acetyl-alpha-D-glucosamine 1-phosphate(2-) + coenzyme A(4-) + hydron  (cytosol)
   Genes: OHIPCCOO_00012
   Rhea 13725

4. UDP-N-acetylglucosamine diphosphorylase, EC 2.7.7.23
   N-acetyl-alpha-D-glucosamine 1-phosphate(2-) + hydron + UTP(4-) → diphosphate(3-) + UDP-N-acetyl-alpha-D-glucosamine(2-)  (cytosol)
   Genes: OHIPCCOO_00012
   Rhea 13509

5. UDP-N-acetylglucosamine 2-epimerase, EC 5.1.3.14
   UDP-N-acetyl-alpha-D-glucosamine(2-) ⇌ UDP-N-acetyl-alpha-D-mannosamine(2-)  (cytosol)
   Genes: OHIPCCOO_05323
   Rhea 17213

6. UDP-N-acetyl-D-mannosamine oxidoreductase, EC 1.1.1.336
   water + 2 NAD(1-) + UDP-N-acetyl-alpha-D-mannosamine(2-) → 3 hydron + 2 NADH(2-) + UDP-N-acetyl-alpha-D-mannosaminouronate(3-)  (cytosol)
   Genes: OHIPCCOO_05322
   Rhea 25780

7. GDP-4-oxo-L-fucose reductase, EC 1.1.1.271
   GDP-4-dehydro-6-deoxy-alpha-D-mannose(2-) + hydron + NADPH(4-) → GDP-beta-L-fucose(2-) + NADP(3-)  (cytosol)
   Genes: OHIPCCOO_01850
   Rhea 18885

8. glucose-1-phosphate thymidylyltransferase, EC 2.7.7.24
   dTTP(4-) + D-glucopyranose 1-phosphate(2-) + hydron → dTDP-alpha-D-glucose(2-) + diphosphate(3-)  (cytosol)
   Genes: OHIPCCOO_05320

9. dTDPglucose 4,6-dehydratase, EC 4.2.1.46
   dTDP-alpha-D-glucose(2-) → dTDP-4-dehydro-6-deoxy-alpha-D-glucose(2-) + water  (cytosol)
   Genes: OHIPCCOO_05321
   Rhea 17221

10. dTDP-4-dehydrorhamnose 3,5-epimerase, EC 5.1.3.13
   dTDP-4-dehydro-6-deoxy-alpha-D-glucose(2-) → dTDP-4-dehydro-beta-L-rhamnose(2-)  (cytosol)
   Genes: GAP
   Rhea 16969

11. dTDP-4-dehydrorhamnose reductase, EC 1.1.1.133
   dTDP-4-dehydro-beta-L-rhamnose(2-) + hydron + NADPH(4-) → dTDP-6-deoxy-beta-L-mannose(2-) + NADP(3-)  (cytosol)
   Genes: GAP
   Rhea 21796

12. UDP-N-acetylenolpyruvoylglucosamine reductase, EC 1.3.1.98
   hydron + NADPH(4-) + UDP-N-acetyl-3-O-(1-carboxylatovinyl)-alpha-D-glucosamine(3-) → NADP(3-) + UDP-N-acetyl-alpha-D-muramate(3-)  (cytosol)
   Genes: OHIPCCOO_05121
   Rhea 12248

13. UDP-N-acetylmuramoyl-L-alanine synthetase, EC 6.3.2.8
   L-alanine + ATP(4-) + UDP-N-acetyl-alpha-D-muramate(3-) → ADP(3-) + hydron + hydrogenphosphate + UDP-N-acetylmuramoyl-L-alaninate(3-)  (cytosol)
   Genes: OHIPCCOO_04585

14. D-alanine-D-alanine ligase (reversible), EC 6.3.2.4
   2 D-alanine + ATP(4-) ⇌ ADP(3-) + D-alanyl-D-alanine zwitterion + hydron + hydrogenphosphate  (cytosol)
   Genes: OHIPCCOO_04164 or OHIPCCOO_04584
   Rhea 11224

15. UDP-N-acetylmuramoyl-L-alanyl-D-glutamyl-meso-2,6-diaminopimeloyl-D-alanyl-D-alanine synthetase, EC 6.3.2.10
   D-alanyl-D-alanine zwitterion + ATP(4-) + UDP-N-acetyl-alpha-D-muramoyl-L-alanyl-D-gamma-glutamyl-meso-2,6-diaminoheptanedioate(4-) → ADP(3-) + hydron + hydrogenphosphate + UDP-N-acetylmuramoyl-L-alanyl-gamma-D-glutamyl-meso-2,6-diaminopimeloyl-D-alanyl-D-alaninate(4-)  (cytosol)
   Genes: OHIPCCOO_04590
   Rhea 28374

16. UTP-glucose-1-phosphate uridylyltransferase (irreversible), EC 2.7.7.64, 2.7.7.9
   D-glucopyranose 1-phosphate(2-) + hydron + UTP(4-) → diphosphate(3-) + UDP-alpha-D-glucose(2-)  (cytosol)
   Genes: OHIPCCOO_01861

17. UDPglucose 6-dehydrogenase, EC 1.1.1.22
   water + 2 NAD(1-) + UDP-alpha-D-glucose(2-) → 3 hydron + 2 NADH(2-) + UDP-alpha-D-glucuronate(3-)  (cytosol)
   Genes: OHIPCCOO_01875
   Rhea 23596

18. mannose-1-phosphate guanylyltransferase (GDP), EC 2.7.7.22
   GDP(3-) + hydron + alpha-D-mannose 1-phosphate(2-) → GDP-alpha-D-mannose(2-) + hydrogenphosphate  (cytosol)
   Genes: OHIPCCOO_01871
   Rhea 12905

19. GDP-mannose mannosyl hydrolase
   GDP-alpha-D-mannose(2-) + water → GDP(3-) + hydron + D-mannopyranose  (cytosol)
   Genes: OHIPCCOO_01851
   Rhea 28102

20. GDP-mannose phyrophosphatase, EC 3.6.1.-, 3.6.1.21
   GDP-alpha-D-mannose(2-) + water → guanosine 5'-monophosphate(2-) + 2 hydron + alpha-D-mannose 1-phosphate(2-)  (cytosol)
   Genes: OHIPCCOO_01380
   Rhea 27978

21. undecaprenyl-phosphate glucose phosphotransferase
   ditrans,polycis-undecaprenyl phosphate(2-) + UDP-alpha-D-glucose(2-) ⇌ alpha-D-glucosyl ditrans,polycis-undecaprenyl diphosphate(2-) + uridine 5'-monophosphate(2-)  (cytosol)
   Genes: OHIPCCOO_01855
   Rhea 28126

22. phospho-N-acetylmuramoyl-pentapeptide-transferase (meso-2,6-diaminopimelate), EC 2.7.8.13
   ditrans,polycis-undecaprenyl phosphate(2-) + UDP-N-acetylmuramoyl-L-alanyl-gamma-D-glutamyl-meso-2,6-diaminopimeloyl-D-alanyl-D-alaninate(4-) → undecaprenyldiphospho-N-acetylmuramoyl-L-alanyl-D-gamma-glutamyl-meso-2,6-diaminopimeloyl-D-alanyl-D-alanine(4-) + uridine 5'-monophosphate(2-)  (cytosol)
   Genes: OHIPCCOO_04589
   Rhea 28386

23. UDP-N-acetylglucosamine-N-acetylmuramyl-(pentapeptide)pyrophosphoryl-undecaprenol N-acetylglucosamine transferase, EC 2.4.1.227
   UDP-N-acetyl-alpha-D-glucosamine(2-) + undecaprenyldiphospho-N-acetylmuramoyl-L-alanyl-D-gamma-glutamyl-meso-2,6-diaminopimeloyl-D-alanyl-D-alanine(4-) → hydron + undecaprenyldiphospho-N-acetyl-(N-acetylglucosaminyl)muramoyl-L-alanyl-D-gamma-glutamyl-meso-2,6-diaminopimeloyl-D-alanyl-D-alanine(4-) + UDP(3-)  (cytosol)
   Genes: OHIPCCOO_04586
   Rhea 31227

24. UDP-N-acetylmuramoyl-L-alanyl-D-glutamate synthetase, EC 6.3.2.9
   ATP(4-) + D-glutamate(1-) + UDP-N-acetylmuramoyl-L-alaninate(3-) → ADP(3-) + hydron + hydrogenphosphate + UDP-N-acetyl-alpha-D-muramoyl-L-alanyl-D-glutamate(4-)  (cytosol)
   Genes: OHIPCCOO_04588

25. UDP-N-acetylmuramoyl-L-alanyl-D-glutamyl-meso-2,6-diaminopimelate synthetase, EC 6.3.2.13
   meso-2,6-diaminopimelic acid dizwitterion + ATP(4-) + UDP-N-acetyl-alpha-D-muramoyl-L-alanyl-D-glutamate(4-) → ADP(3-) + hydron + hydrogenphosphate + UDP-N-acetyl-alpha-D-muramoyl-L-alanyl-D-gamma-glutamyl-meso-2,6-diaminoheptanedioate(4-)  (cytosol)
   Genes: OHIPCCOO_04591
   Rhea 23676

26. UDP-N-acetyl-D-mannosaminuronic acid transferase, EC 2.4.1.180
   UDP-N-acetyl-alpha-D-mannosaminouronate(3-) + N-acetyl-alpha-D-glucosaminyl-1-diphospho-ditrans,polycis-undecaprenol(2-) → hydron + UDP(3-) + beta-D-ManNAcA-(1->4)-alpha-D-GlcNAc-1-diphospho-ditrans,polycis-undecaprenol(3-)  (cytosol)
   Genes: OHIPCCOO_05314
   Rhea 28366

27. UDP-N-acetylglucosamine:undecaprenylphosphate N-acetylglucosamine -1-phosphate transferase
   UDP-N-acetyl-alpha-D-glucosamine(2-) + ditrans,polycis-undecaprenyl phosphate(2-) → uridine 5'-monophosphate(2-) + N-acetyl-alpha-D-glucosaminyl-1-diphospho-ditrans,polycis-undecaprenol(2-)  (cytosol)
   Genes: OHIPCCOO_05325
   Rhea 28090

28. fatty-acid-CoA ligase (hexadecanoate transport via vectoral Co-A coupling)
   ATP(4-) [cytosol] + coenzyme A(4-) [cytosol] + hydron [periplasm] + hexadecanoate [periplasm] → adenosine 5'-monophosphate(2-) [cytosol] + hydron [cytosol] + palmitoyl-CoA(4-) [cytosol] + diphosphate(3-) [cytosol]
   Genes: OHIPCCOO_02382 or OHIPCCOO_02276

29. fatty-acid-CoA thioesterase (hexadecanoate), EC 3.1.2.2, 3.1.2.22
   water + palmitoyl-CoA(4-) → coenzyme A(4-) + hydron + hexadecanoate  (cytosol)
   Genes: OHIPCCOO_04089
   Rhea 16645

30. fatty-acid-CoA ligase (octadecanoate transport via vectoral Co-A coupling)
   ATP(4-) [cytosol] + coenzyme A(4-) [cytosol] + hydron [periplasm] + octadecanoate [periplasm] → adenosine 5'-monophosphate(2-) [cytosol] + hydron [cytosol] + diphosphate(3-) [cytosol] + stearoyl-CoA(4-) [cytosol]
   Genes: OHIPCCOO_02382 or OHIPCCOO_02276

31. fatty-acid-CoA thioesterase (octadecanoate), EC 3.1.2.2
   water + stearoyl-CoA(4-) → coenzyme A(4-) + hydron + octadecanoate  (cytosol)
   Genes: OHIPCCOO_04089
   Rhea 30139

32. fatty-acid-CoA ligase (octanoate transport via vectoral Co-A coupling)
   ATP(4-) [cytosol] + coenzyme A(4-) [cytosol] + hydron [periplasm] + octanoate [periplasm] → adenosine 5'-monophosphate(2-) [cytosol] + hydron [cytosol] + octanoyl-CoA(4-) [cytosol] + diphosphate(3-) [cytosol]
   Genes: OHIPCCOO_02276 or OHIPCCOO_02382

33. fatty-acid-CoA thioesterase (octanoate)
   water + octanoyl-CoA(4-) → coenzyme A(4-) + hydron + octanoate  (cytosol)
   Genes: OHIPCCOO_04089
   Rhea 30143

34. fatty-acid-CoA ligase (hexanoate transport via vectoral Co-A coupling)
   ATP(4-) [cytosol] + coenzyme A(4-) [cytosol] + hydron [periplasm] + hexanoate [periplasm] → adenosine 5'-monophosphate(2-) [cytosol] + hydron [cytosol] + hexanoyl-CoA(4-) [cytosol] + diphosphate(3-) [cytosol]
   Genes: OHIPCCOO_02276 or OHIPCCOO_02382

35. fatty-acid-CoA thioesterase (hexanoate)
   water + hexanoyl-CoA(4-) → coenzyme A(4-) + hydron + hexanoate  (cytosol)
   Genes: OHIPCCOO_04089
   Rhea 40115

36. fatty-acid-CoA ligase (decanoate transport via vectoral Co-A coupling)
   ATP(4-) [cytosol] + coenzyme A(4-) [cytosol] + decanoate [periplasm] + hydron [periplasm] → adenosine 5'-monophosphate(2-) [cytosol] + decanoyl-CoA(4-) [cytosol] + hydron [cytosol] + diphosphate(3-) [cytosol]
   Genes: OHIPCCOO_02276 or OHIPCCOO_02382

37. fatty-acid-CoA thioesterase (decanoate), EC 3.1.2.2
   decanoyl-CoA(4-) + water → coenzyme A(4-) + decanoate + hydron  (cytosol)
   Genes: OHIPCCOO_04089
   Rhea 40059

38. fatty-acid-CoA ligase (dodecanoate transport via vectoral Co-A coupling)
   ATP(4-) [cytosol] + coenzyme A(4-) [cytosol] + dodecanoate [periplasm] + hydron [periplasm] → adenosine 5'-monophosphate(2-) [cytosol] + lauroyl-CoA(4-) [cytosol] + hydron [cytosol] + diphosphate(3-) [cytosol]
   Genes: OHIPCCOO_02382 or OHIPCCOO_02276

39. fatty-acid-CoA thioesterase (dodecanoate), EC 3.1.2.2
   lauroyl-CoA(4-) + water → coenzyme A(4-) + dodecanoate + hydron  (cytosol)
   Genes: OHIPCCOO_04089
   Rhea 30135

40. fatty-acid-CoA ligase (tetradecanoate transport via vectoral Co-A coupling)
   ATP(4-) [cytosol] + coenzyme A(4-) [cytosol] + hydron [periplasm] + tetradecanoate [periplasm] → adenosine 5'-monophosphate(2-) [cytosol] + hydron [cytosol] + diphosphate(3-) [cytosol] + myristoyl-CoA(4-) [cytosol]
   Genes: OHIPCCOO_02382 or OHIPCCOO_02276

41. fatty-acid-CoA thioesterase (tetradecanoate), EC 3.1.2.2
   water + myristoyl-CoA(4-) → coenzyme A(4-) + hydron + tetradecanoate  (cytosol)
   Genes: OHIPCCOO_04089
   Rhea 40119

42. fatty-acid-CoA ligase (octadecenoate transport via vectoral Co-A coupling)
   ATP(4-) [cytosol] + coenzyme A(4-) [cytosol] + hydron [periplasm] + oleate [periplasm] → adenosine 5'-monophosphate(2-) [cytosol] + hydron [cytosol] + oleoyl-CoA(4-) [cytosol] + diphosphate(3-) [cytosol]
   Genes: OHIPCCOO_02276 or OHIPCCOO_02382

43. fatty-acid-CoA thioesterase (octadecenoate)
   water + oleoyl-CoA(4-) → coenzyme A(4-) + hydron + oleate  (cytosol)
   Genes: OHIPCCOO_04089
   Rhea 40139

44. fatty-acid-CoA ligase (tetradecenoate transport via vectoral Co-A coupling)
   ATP(4-) [cytosol] + coenzyme A(4-) [cytosol] + hydron [periplasm] + myristoleate [periplasm] → adenosine 5'-monophosphate(2-) [cytosol] + hydron [cytosol] + diphosphate(3-) [cytosol] + (9Z)-myristoleoyl-CoA(4-) [cytosol]
   Genes: OHIPCCOO_02382 or OHIPCCOO_02276

45. fatty-acid-CoA thioesterase (tetradecenoate)
   water + (9Z)-myristoleoyl-CoA(4-) → coenzyme A(4-) + hydron + myristoleate  (cytosol)
   Genes: OHIPCCOO_04089
   Rhea 40135

46. fatty-acid-CoA ligase (hexadecenoate transport via vectoral Co-A coupling)
   ATP(4-) [cytosol] + coenzyme A(4-) [cytosol] + hydron [periplasm] + palmitoleate [periplasm] → adenosine 5'-monophosphate(2-) [cytosol] + hydron [cytosol] + palmitoleoyl-CoA(4-) [cytosol] + diphosphate(3-) [cytosol]
   Genes: OHIPCCOO_02276 or OHIPCCOO_02382

47. fatty-acid-CoA thioesterase (hexadecenoate)
   water + palmitoleoyl-CoA(4-) → coenzyme A(4-) + hydron + palmitoleate  (cytosol)
   Genes: OHIPCCOO_04089
   Rhea 40131

48. glutamine-fructose-6-phosphate transaminase, EC 2.6.1.16
   beta-D-fructofuranose 6-phosphate(2-) + L-glutamine → alpha-D-glucosamine 6-phosphate(1-) + L-glutamate(1-)  (cytosol)
   Genes: OHIPCCOO_00013

49. Ethanolamine ammonia-lyase, EC 4.3.1.7
   ethanolaminium(1+) → acetaldehyde + ammonium  (cytosol)
   Genes: OHIPCCOO_01398 and OHIPCCOO_01399
   Rhea 15313

50. myo-inositol 1-phosphatase, EC 3.1.3.25
   water + 1D-myo-inositol 1-phosphate(2-) → myo-inositol + hydrogenphosphate  (cytosol)
   Genes: OHIPCCOO_01307
   Rhea 27670

51. undecaprenyl-diphosphatase
   water + ditrans,polycis-undecaprenyl diphosphate(3-) → hydron + hydrogenphosphate + ditrans,polycis-undecaprenyl phosphate(2-)  (cytosol)
   Genes: OHIPCCOO_03662 or OHIPCCOO_02889 or OHIPCCOO_00759
   Rhea 28094

52. undecaprenyl-diphosphatase (periplasm)
   water + ditrans,polycis-undecaprenyl diphosphate(3-) → hydron + hydrogenphosphate + ditrans,polycis-undecaprenyl phosphate(2-)  (periplasm)
   Genes: OHIPCCOO_02889 or OHIPCCOO_00759 or OHIPCCOO_03662
   Rhea 28094

53. 5-keto-4-deoxyuronate isomerase
   5-dehydro-4-deoxy-D-glucuronate → 3-deoxy-D-glycero-hexo-2,5-diulosonate  (cytosol)
   Genes: OHIPCCOO_00989
   Rhea 23896

54. UDPgalactopyranose mutase, EC 5.4.99.9
   UDP-alpha-D-galactose(2-) → UDP-alpha-D-galactofuranose(2-)  (cytosol)
   Genes: GAP
   Rhea 24132